A KEGG organism pathway
Organism: Castanea sativa (European chestnut) (Eukaryotes > Plants > Eudicots > Beech family)
Derived from the reference map by orthology, which does not show that the pathway is active here.
Only part of this genome's gene assignments is listed here.

[Reaction sequence 1 (genes listed for only part of it)]
1. Phosphoenolpyruvate <=> Oxaloacetate. Orthophosphate + Oxaloacetate <=> H2O + Phosphoenolpyruvate + CO2 (R00345, EC 4.1.1.31). Catalysed by phosphoenolpyruvate carboxylase: 142628318.
2. Oxaloacetate <=> L-Aspartate. L-Aspartate + 2-Oxoglutarate <=> Oxaloacetate + L-Glutamate (R00355, EC 2.6.1.1). Catalysed by aspartate aminotransferase, cytoplasmic: 142613551.
3. L-Aspartate <=> Oxaloacetate. Reaction R00355 (142613551), as in step 2 of reaction sequence 1.
4. Oxaloacetate <=> (S)-Malate. (S)-Malate + NAD+ <=> Oxaloacetate + NADH + H+ (R00342, EC 1.1.1.37). Catalysed by malate dehydrogenase: 142625670.
5. (S)-Malate <=> Pyruvate. Reaction R00214.
6. Pyruvate <=> L-Alanine. L-Alanine + 2-Oxoglutarate <=> Pyruvate + L-Glutamate (R00258, EC 2.6.1.2). Catalysed by alanine transaminase: 142636598.
7. L-Alanine <=> Pyruvate. Reaction R00258 (142636598), as in step 6 of reaction sequence 1.
8. Pyruvate <=> Phosphoenolpyruvate. Reaction R00206.

[Reaction sequence 2 (genes listed for only part of it)]
1. Nitrate <=> Nitrite. Nitrite + NAD+ + H2O <=> Nitrate + NADH + H+ (R00794, EC 1.7.1.1, 1.7.1.2). Catalysed by nitrate reductase (NAD(P)H): 142619761. Alternatively: Nitrite + NADP+ + H2O <=> Nitrate + NADPH + H+ (R00796, EC 1.7.1.2, 1.7.1.3). Catalysed by nitrate reductase (NAD(P)H): 142619761.
2. Nitrite <=> Ammonia. Reaction R00790 or R00787 or R00789.

[Reaction sequence 3 (genes listed for only part of it)]
1. CO2 + D-Ribulose 1,5-bisphosphate <=> 3-Phospho-D-glycerate. D-Ribulose 1,5-bisphosphate + CO2 + H2O <=> 2 3-Phospho-D-glycerate (R00024, EC 4.1.1.39). Catalysed by ribulose-bisphosphate carboxylase large chain: rbcL (63648121); ribulose-bisphosphate carboxylase small chain: 142621710.
2. 3-Phospho-D-glycerate <=> 3-Phospho-D-glyceroyl phosphate. Reaction R01512.
3. 3-Phospho-D-glyceroyl phosphate <=> D-Glyceraldehyde 3-phosphate. Reaction R01061 or R01063.
4. D-Glyceraldehyde 3-phosphate <=> Glycerone phosphate. Reaction R01015.
5. D-Glyceraldehyde 3-phosphate + Glycerone phosphate <=> D-Fructose 1,6-bisphosphate. D-Fructose 1,6-bisphosphate <=> Glycerone phosphate + D-Glyceraldehyde 3-phosphate (R01068, EC 4.1.2.13). Catalysed by fructose-bisphosphate aldolase, class I: 142610345.
6. D-Fructose 1,6-bisphosphate <=> D-Fructose 6-phosphate. D-Fructose 1,6-bisphosphate + H2O <=> D-Fructose 6-phosphate + Orthophosphate (R00762, EC 3.1.3.11). Catalysed by fructose-1,6-bisphosphatase I: 142610671, 142643836.
7. D-Fructose 6-phosphate + D-Glyceraldehyde 3-phosphate <=> D-Erythrose 4-phosphate + D-Xylulose 5-phosphate. Reaction R01067.
8. D-Erythrose 4-phosphate + Glycerone phosphate <=> Sedoheptulose 1,7-bisphosphate. Sedoheptulose 1,7-bisphosphate <=> Glycerone phosphate + D-Erythrose 4-phosphate (R01829, EC 4.1.2.13). Catalysed by fructose-bisphosphate aldolase, class I: 142610345.
9. From the product of step 7: D-Erythrose 4-phosphate + D-Fructose 6-phosphate <=> Sedoheptulose 7-phosphate + D-Glyceraldehyde 3-phosphate. Reaction R08575.
10. From the product of step 8: Sedoheptulose 1,7-bisphosphate <=> Sedoheptulose 7-phosphate. Sedoheptulose 1,7-bisphosphate + H2O <=> Sedoheptulose 7-phosphate + Orthophosphate (R01845, EC 3.1.3.37). Catalysed by sedoheptulose-bisphosphatase: 142640450.
11. Sedoheptulose 7-phosphate + D-Glyceraldehyde 3-phosphate <=> D-Ribose 5-phosphate + D-Xylulose 5-phosphate. Reaction R01641.
12. D-Ribose 5-phosphate <=> D-Ribulose 5-phosphate (R01056, EC 5.3.1.6). Catalysed by ribose 5-phosphate isomerase A: 142607790, 142610977.
13. From the product of step 11: D-Xylulose 5-phosphate <=> D-Ribulose 5-phosphate. Reaction R01529.
14. D-Ribulose 5-phosphate <=> D-Ribulose 1,5-bisphosphate. ATP + D-Ribulose 5-phosphate <=> ADP + D-Ribulose 1,5-bisphosphate (R01523, EC 2.7.1.19). Catalysed by phosphoribulokinase: 142612797.

[Further reactions]
Acetyl-CoA <=> Malonyl-CoA. ATP + Acetyl-CoA + HCO3- <=> ADP + Orthophosphate + Malonyl-CoA (R00742, EC 6.4.1.2). Catalysed by acetyl-CoA carboxylase carboxyl transferase subunit beta: accD (63648122); acetyl-CoA carboxylase / biotin carboxylase 1: 142613693.
3-Hydroxypropionyl-CoA <=> Propenoyl-CoA. 3-Hydroxypropionyl-CoA <=> Propenoyl-CoA + H2O (R03045, EC 4.2.1.17). Catalysed by enoyl-CoA hydratase: 142624712.
Succinate <=> Fumarate. Quinone + Succinate <=> Hydroquinone + Fumarate (R02164, EC 1.3.5.1). Catalysed by succinate dehydrogenase (ubiquinone) flavoprotein subunit: 142624009; succinate dehydrogenase (ubiquinone) iron-sulfur subunit: 142610914.
Fumarate <=> (S)-Malate. (S)-Malate <=> Fumarate + H2O (R01082, EC 4.2.1.2). Catalysed by fumarate hydratase, class II: 142613743.
Crotonoyl-CoA <=> (S)-3-Hydroxybutanoyl-CoA. (S)-3-Hydroxybutanoyl-CoA <=> Crotonoyl-CoA + H2O (R03026, EC 4.2.1.17). Catalysed by enoyl-CoA hydratase: 142624712.
2-Oxoglutarate <=> L-Glutamate. L-Glutamate + NADP+ + H2O <=> 2-Oxoglutarate + Ammonia + NADPH + H+ (R00248, EC 1.4.1.4). Catalysed by glutamate dehydrogenase (NADP+): 142636142.
L-Serine <=> Hydroxypyruvate. L-Serine + Glyoxylate <=> Hydroxypyruvate + Glycine (R00588, EC 2.6.1.45). Catalysed by alanine-glyoxylate transaminase / serine-glyoxylate transaminase / serine-pyruvate transaminase: 142605529.
Hydroxypyruvate <=> D-Glycerate. D-Glycerate + NAD+ <=> Hydroxypyruvate + NADH + H+ (R01388, EC 1.1.1.29, 1.1.1.81). Catalysed by glycerate dehydrogenase: 142643532; glyoxylate/hydroxypyruvate reductase: 142613900.
2-Phospho-D-glycerate <=> Phosphoenolpyruvate. 2-Phospho-D-glycerate <=> Phosphoenolpyruvate + H2O (R00658, EC 4.2.1.11). Catalysed by enolase 1/2/3: 142610244.
beta-D-Glucose 6-phosphate <=> D-Glucono-1,5-lactone 6-phosphate. beta-D-Glucose 6-phosphate + NADP+ <=> D-Glucono-1,5-lactone 6-phosphate + NADPH + H+ (R02736, EC 1.1.1.363, 1.1.1.49). Catalysed by glucose-6-phosphate 1-dehydrogenase: 142618078, 142628243.
beta-D-Glucose 6-phosphate <=> D-Glucono-1,5-lactone 6-phosphate. beta-D-Glucose 6-phosphate + NAD+ <=> D-Glucono-1,5-lactone 6-phosphate + NADH + H+ (R10907, EC 1.1.1.363). Catalysed by glucose-6-phosphate 1-dehydrogenase: 142618078, 142628243.
D-Fructose 6-phosphate <=> alpha-D-Glucose 6-phosphate. alpha-D-Glucose 6-phosphate <=> D-Fructose 6-phosphate (R13199, EC 5.3.1.9). Catalysed by glucose-6-phosphate isomerase: 142619845.
alpha-D-Glucose 6-phosphate <=> beta-D-Glucose 6-phosphate (R02739, EC 5.3.1.9). Catalysed by glucose-6-phosphate isomerase: 142619845.
5-Carboxy-2-pentenoyl-CoA <=> (3S)-3-Hydroxyadipyl-CoA. 5-Carboxy-2-pentenoyl-CoA + H2O <=> (3S)-3-Hydroxyadipyl-CoA (R06942, EC 4.2.1.17). Catalysed by enoyl-CoA hydratase: 142624712.
Acetate <=> Acetyl-CoA. ATP + Acetate + CoA <=> AMP + Diphosphate + Acetyl-CoA (R00235, EC 6.2.1.1). Catalysed by acetyl-CoA synthetase: 142643871; acetate/butyrate---CoA ligase: 142623161.
Formate + Tetrahydrofolate <=> 10-Formyltetrahydrofolate. Tetrahydrofolate + Formate + ATP <=> ADP + Orthophosphate + 10-Formyltetrahydrofolate (R00943, EC 6.3.4.3). Catalysed by formate--tetrahydrofolate ligase: 142607386.
5,10-Methylenetetrahydrofolate <=> 5-Methyltetrahydrofolate. 5-Methyltetrahydrofolate + NAD+ <=> 5,10-Methylenetetrahydrofolate + NADH + H+ (R07168, EC 1.5.1.54). Catalysed by methylenetetrahydrofolate reductase (NADH): 142633175.
(2R)-3-Sulfolactate <=> 3-Sulfopyruvate. (2R)-3-Sulfolactate + NAD+ <=> 3-Sulfopyruvate + NADH + H+ (R07136, EC 1.1.1.37). Catalysed by malate dehydrogenase: 142625670.
L-Aspartate <=> 4-Phospho-L-aspartate. ATP + L-Aspartate <=> ADP + 4-Phospho-L-aspartate (R00480, EC 2.7.2.4). Catalysed by bifunctional aspartokinase / homoserine dehydrogenase 1: 142619290.
4-Phospho-L-aspartate <=> L-Aspartate 4-semialdehyde. L-Aspartate 4-semialdehyde + Orthophosphate + NADP+ <=> 4-Phospho-L-aspartate + NADPH + H+ (R02291, EC 1.2.1.11). Catalysed by aspartate-semialdehyde dehydrogenase: 142628010.
3-Oxopropanoate <=> Acetyl-CoA. 3-Oxopropanoate + CoA + NAD+ <=> Acetyl-CoA + CO2 + NADH + H+ (R00705, EC 1.2.1.18, 1.2.1.27). Catalysed by malonate-semialdehyde dehydrogenase (acetylating) / methylmalonate-semialdehyde dehydrogenase: 142643309.
3-Oxopropanoate <=> Acetyl-CoA. 3-Oxopropanoate + CoA + NADP+ <=> Acetyl-CoA + CO2 + NADPH + H+ (R00706, EC 1.2.1.18). Catalysed by malonate-semialdehyde dehydrogenase (acetylating) / methylmalonate-semialdehyde dehydrogenase: 142643309.
D-Fructose 6-phosphate <=> D-Fructose 1,6-bisphosphate. ATP + D-Fructose 6-phosphate <=> ADP + D-Fructose 1,6-bisphosphate (R00756, EC 2.7.1.11). Catalysed by 6-phosphofructokinase 1: 142641609.
Oxaloacetate <=> Phosphoenolpyruvate. ATP + Oxaloacetate <=> ADP + Phosphoenolpyruvate + CO2 (R00341, EC 4.1.1.49). Catalysed by phosphoenolpyruvate carboxykinase (ATP): 142613257, 142624396.
Oxaloacetate <=> (S)-Malate. (S)-Malate + NADP+ <=> Oxaloacetate + NADPH + H+ (R00343, EC 1.1.1.82). Catalysed by malate dehydrogenase (NADP+): 142640521.
Sulfite <=> Hydrogen sulfide. Hydrogen sulfide + 6 Oxidized ferredoxin + 3 H2O <=> Sulfite + 6 Reduced ferredoxin + 6 H+ (R00859, EC 1.8.7.1). Catalysed by sulfite reductase (ferredoxin): 142607060.
Acetaldehyde <=> Acetate. Acetaldehyde + NAD+ + H2O <=> Acetate + NADH + H+ (R00710, EC 1.2.1.3). Catalysed by aldehyde dehydrogenase (NAD+): 142605500; aldehyde dehydrogenase family 7 member A1: 142643064.
Glycolate <=> Glyoxylate. Glycolate + NADP+ <=> Glyoxylate + NADPH + H+ (R00465, EC 1.1.1.79). Catalysed by glyoxylate/hydroxypyruvate reductase: 142613900.
Glycolate <=> Glyoxylate. Glycolate + Oxygen <=> Glyoxylate + Hydrogen peroxide (R00475, EC 1.1.3.15). Catalysed by (S)-2-hydroxy-acid oxidase: 142637302.
Glycolate <=> Glyoxylate. Glycolate + NAD+ <=> Glyoxylate + NADH + H+ (R00717, EC 1.1.1.29). Catalysed by glycerate dehydrogenase: 142643532.
3-Hydroxypropanoate <=> 3-Oxopropanoate. 3-Hydroxypropanoate + NAD+ <=> 3-Oxopropanoate + NADH + H+ (R01608, EC 1.1.1.59). Catalysed by 3-hydroxyisobutyrate/3-hydroxypropionate dehydrogenase: 142636551.
Succinate <=> Succinyl-CoA. ITP + Succinate + CoA <=> IDP + Orthophosphate + Succinyl-CoA (R00727, EC 6.2.1.4). Catalysed by succinyl-CoA synthetase alpha subunit: 142631028; succinyl-CoA synthetase beta subunit: 142619245.
Fumarate + Acetoacetate <=> 4-Fumarylacetoacetate. Acetoacetate + Fumarate <=> 4-Fumarylacetoacetate + H2O (R01364, EC 3.7.1.2). Catalysed by fumarylacetoacetase: 142633601.
(S)-Malate <=> Glyoxylate. (S)-Malate + CoA <=> Acetyl-CoA + H2O + Glyoxylate (R00472, EC 2.3.3.9). Catalysed by malate synthase: 142632156.
Pyruvate <=> Acetyl-CoA. Pyruvate + CoA + NAD+ <=> Acetyl-CoA + CO2 + NADH + H+ (R00209, EC 1.2.1.104). Catalysed by pyruvate dehydrogenase E1 component subunit alpha: 142640483; dihydrolipoyl dehydrogenase: 142624347; pyruvate dehydrogenase E2 component (dihydrolipoyllysine-residue acetyltransferase): 142617245.
L-Glutamate <=> L-Glutamine. 2 L-Glutamate + 2 Oxidized ferredoxin <=> L-Glutamine + 2-Oxoglutarate + 2 Reduced ferredoxin + 2 H+ (R00021, EC 1.4.7.1). Catalysed by glutamate synthase (ferredoxin): 142610651.
L-Glutamate <=> L-Glutamine. 2 L-Glutamate + NAD+ <=> L-Glutamine + 2-Oxoglutarate + NADH + H+ (R00093, EC 1.4.1.14). Catalysed by glutamate synthase (NADH): 142619748.
2-Oxoglutarate <=> Succinyl-CoA. 2-Oxoglutarate + CoA + NAD+ <=> Succinyl-CoA + CO2 + NADH + H+ (R08549, EC 1.2.1.105). Catalysed by dihydrolipoyl dehydrogenase: 142624347.
4-Aminobutanoate <=> Succinate semialdehyde. 4-Aminobutanoate + Pyruvate <=> Succinate semialdehyde + L-Alanine (R10178, EC 2.6.1.96). Catalysed by 4-aminobutyrate---pyruvate transaminase: 142617351.
5-Aminolevulinate <=> Porphobilinogen. 2 5-Aminolevulinate <=> Porphobilinogen + 2 H2O (R00036, EC 4.2.1.24). Catalysed by porphobilinogen synthase: 142619612.
Porphobilinogen <=> Hydroxymethylbilane. 4 Porphobilinogen + H2O <=> Hydroxymethylbilane + 4 Ammonia (R00084, EC 2.5.1.61). Catalysed by hydroxymethylbilane synthase: 142614196.
Hydroxymethylbilane <=> Uroporphyrinogen III. Hydroxymethylbilane <=> Uroporphyrinogen III + H2O (R03165, EC 4.2.1.75). Catalysed by uroporphyrinogen-III synthase: 142632538.
Uroporphyrinogen III <=> Precorrin 2. 2 S-Adenosyl-L-methionine + Uroporphyrinogen III <=> 2 S-Adenosyl-L-homocysteine + Precorrin 2 (R03194, EC 2.1.1.107). Catalysed by uroporphyrin-III C-methyltransferase: 142617157.
Isocitrate <=> Glyoxylate. Isocitrate <=> Succinate + Glyoxylate (R00479, EC 4.1.3.1). Catalysed by isocitrate/methylisocitrate lyase: 142641765.
D-Glyceraldehyde 3-phosphate <=> 3-Phospho-D-glycerate. D-Glyceraldehyde 3-phosphate + NADP+ + H2O <=> 3-Phospho-D-glycerate + NADPH + H+ (R01058, EC 1.2.1.9). Catalysed by glyceraldehyde-3-phosphate dehydrogenase (NADP+): 142615124.
D-Ribose 5-phosphate <=> 5-Phospho-alpha-D-ribose 1-diphosphate. ATP + D-Ribose 5-phosphate <=> AMP + 5-Phospho-alpha-D-ribose 1-diphosphate (R01049, EC 2.7.6.1). Catalysed by ribose-phosphate pyrophosphokinase: 142617757.
L-Pipecolate <=> (S)-2,3,4,5-Tetrahydropyridine-2-carboxylate. L-Pipecolate + Oxygen <=> (S)-2,3,4,5-Tetrahydropyridine-2-carboxylate + Hydrogen peroxide (R02204, EC 1.5.3.7). Catalysed by sarcosine oxidase / L-pipecolate oxidase: 142614074.
L-2-Aminoadipate 6-semialdehyde <=> L-2-Aminoadipate. L-2-Aminoadipate 6-semialdehyde + NAD+ + H2O <=> L-2-Aminoadipate + NADH + H+ (R03102, EC 1.2.1.31). Catalysed by aldehyde dehydrogenase family 7 member A1: 142643064.
L-2-Aminoadipate 6-semialdehyde <=> L-2-Aminoadipate. L-2-Aminoadipate 6-semialdehyde + NADP+ + H2O <=> L-2-Aminoadipate + NADPH + H+ (R03103, EC 1.2.1.31). Catalysed by aldehyde dehydrogenase family 7 member A1: 142643064.
Hydrogen sulfide + O-Acetyl-L-serine <=> Acetate + L-Cysteine. O-Acetyl-L-serine + Hydrogen sulfide <=> L-Cysteine + Acetate (R00897, EC 2.5.1.47). Catalysed by cysteine synthase: 142631483; L-3-cyanoalanine synthase/ cysteine synthase: 142615823.
2-Phospho-D-glycerate <=> 3-Phospho-D-glycerate (R01518, EC 5.4.2.11, 5.4.2.12). Catalysed by 2,3-bisphosphoglycerate-independent phosphoglycerate mutase: 142610364; 2,3-bisphosphoglycerate-dependent phosphoglycerate mutase: 142626370.
alpha-D-Glucose 6-phosphate <=> beta-D-Fructose 6-phosphate (R02740, EC 5.3.1.9). Catalysed by glucose-6-phosphate isomerase: 142619845.
Homogentisate <=> 4-Maleylacetoacetate. Homogentisate + Oxygen <=> 4-Maleylacetoacetate (R02519, EC 1.13.11.5). Catalysed by homogentisate 1,2-dioxygenase: 142640760.
3-Fumarylpyruvate <=> Fumarate + Pyruvate. 3-Fumarylpyruvate + H2O <=> Fumarate + Pyruvate (R01085, EC 3.7.1.5). Catalysed by acylpyruvate hydrolase: 142624138.
S-Formylglutathione <=> Formate. S-Formylglutathione + H2O <=> Formate + Glutathione (R00527, EC 3.1.2.12). Catalysed by S-formylglutathione hydrolase: 142611299.
D-Gluconic acid <=> 6-Phospho-D-gluconate. ATP + D-Gluconic acid <=> ADP + 6-Phospho-D-gluconate (R01737, EC 2.7.1.12). Catalysed by gluconokinase: 142618404.
Xanthine <=> Urate. Xanthine + NAD+ + H2O <=> Urate + NADH + H+ (R02103, EC 1.17.1.4). Catalysed by xanthine dehydrogenase/oxidase: 142607334.
Urate <=> 5-Hydroxyisourate. Urate + Oxygen + H2O <=> 5-Hydroxyisourate + Hydrogen peroxide (R02106, EC 1.7.3.3). Catalysed by urate oxidase: 142615046.
(S)-Allantoin <=> Allantoate. (S)-Allantoin + H2O <=> Allantoate (R02425, EC 3.5.2.5). Catalysed by allantoinase: 142636064.
Urea <=> HCO3- + Ammonia. Urea + 2 H2O <=> HCO3- + 2 Ammonia (R13420, EC 3.5.1.5). Catalysed by urease: 142629316.
(S)-Ureidoglycolate <=> Ammonia + CO2. (S)-Ureidoglycolate + H2O <=> Glyoxylate + 2 Ammonia + CO2 (R00469, EC 3.5.1.116). Catalysed by ureidoglycolate amidohydrolase: 142626017.
Allantoate <=> (S)-Ureidoglycine. Allantoate + H2O <=> (S)-Ureidoglycine + Ammonia + CO2 (R02423, EC 3.5.3.9). Catalysed by allantoate deiminase: 142643460, 142643946.
(S)-Ureidoglycine <=> (S)-Ureidoglycolate. (S)-Ureidoglycine + H2O <=> (S)-Ureidoglycolate + Ammonia (R05554, EC 3.5.3.26). Catalysed by (S)-ureidoglycine aminohydrolase: 142614157.
1,3,7-Trimethyluric acid <=> 3,6,8-Trimethylallantoin. 1,3,7-Trimethyluric acid + Oxygen + 2 H2O <=> 3,6,8-Trimethylallantoin + CO2 + Hydrogen peroxide (R07981, EC 1.7.3.3). Catalysed by urate oxidase: 142615046.
Sulfate <=> Adenylyl sulfate. ADP + Sulfate <=> Orthophosphate + Adenylyl sulfate (R00530, EC 2.7.7.5). Catalysed by sulfate adenylyltransferase (ADP) / adenylylsulfatase: 142611876.
3'-Phosphoadenylyl sulfate <=> Adenylyl sulfate. 3'-Phosphoadenylyl sulfate + H2O <=> Adenylyl sulfate + Orthophosphate (R00508, EC 3.1.3.7). Catalysed by 3'(2'), 5'-bisphosphate nucleotidase: 142633274, 142633494, 142633788, 142641299; 3'(2'), 5'-bisphosphate nucleotidase / inositol polyphosphate 1-phosphatase: 142630533.
S-Sulfanylglutathione <=> Sulfite. S-Sulfanylglutathione + Oxygen + H2O <=> Glutathione + Sulfite (R08678, EC 1.13.11.18). Catalysed by sulfur dioxygenase: 142640797.
Thiosulfate <=> Sulfite. Thiosulfate + Cyanide ion <=> Sulfite + Thiocyanate (R01931, EC 2.8.1.1). Catalysed by thiosulfate/3-mercaptopyruvate sulfurtransferase: 142615827.
D-Glucose 1-phosphate <=> UDP-glucose. UTP + D-Glucose 1-phosphate <=> Diphosphate + UDP-glucose (R00289, EC 2.7.7.64). Catalysed by UDP-sugar pyrophosphorylase: 142620926.
O-Phospho-L-serine <=> L-Serine. O-Phospho-L-serine + H2O <=> L-Serine + Orthophosphate (R00582, EC 3.1.3.3). Catalysed by phosphoserine phosphatase: 142630437.
Ethanol <=> Acetaldehyde. Ethanol + NAD+ <=> Acetaldehyde + NADH + H+ (R00754, EC 1.1.1.1). Catalysed by alcohol dehydrogenase class-P: 142621336, 142621989, 142622447, 142641954, 142643148.
D-Fructose 1-phosphate <=> Glycerone phosphate. D-Fructose 1-phosphate <=> Glycerone phosphate + D-Glyceraldehyde (R02568, EC 4.1.2.13). Catalysed by fructose-bisphosphate aldolase, class I: 142610345.
beta-D-Glucose <=> beta-D-Glucose 6-phosphate. ATP + beta-D-Glucose <=> ADP + beta-D-Glucose 6-phosphate (R01600, EC 2.7.1.1). Catalysed by hexokinase: 142618341.
alpha-D-Glucose <=> alpha-D-Glucose 6-phosphate. ATP + alpha-D-Glucose <=> ADP + alpha-D-Glucose 6-phosphate (R01786, EC 2.7.1.1). Catalysed by hexokinase: 142618341.
Benzoyl phosphate <=> Benzoate. Benzoyl phosphate + H2O <=> Benzoate + Orthophosphate (R01421, EC 3.6.1.7). Catalysed by acylphosphatase: 142609703.
D-Glucuronate <=> D-Glucuronate 1-phosphate. ATP + D-Glucuronate <=> ADP + D-Glucuronate 1-phosphate (R01476, EC 2.7.1.43). Catalysed by glucuronokinase: 142611125.
D-Glucuronate 1-phosphate <=> UDP-glucuronate. UTP + D-Glucuronate 1-phosphate <=> Diphosphate + UDP-glucuronate (R01381, EC 2.7.7.64). Catalysed by UDP-sugar pyrophosphorylase: 142620926.
Pyridoxine <=> Pyridoxal. Pyridoxine + NADP+ <=> Pyridoxal + NADPH + H+ (R01708, EC 1.1.1.65). Catalysed by pyridoxine 4-dehydrogenase: 142618934.
Pyridoxamine <=> Pyridoxal. Pyridoxamine + H2O + Oxygen <=> Pyridoxal + Ammonia + Hydrogen peroxide (R01710, EC 1.4.3.5). Catalysed by pyridoxamine 5'-phosphate oxidase: 142638797.
Pyridoxine <=> Pyridoxal. Pyridoxine + Oxygen <=> Pyridoxal + Hydrogen peroxide (R01711, EC 1.4.3.5). Catalysed by pyridoxamine 5'-phosphate oxidase: 142638797.
L-Homoserine <=> O-Phospho-L-homoserine. ATP + L-Homoserine <=> ADP + O-Phospho-L-homoserine (R01771, EC 2.7.1.39). Catalysed by homoserine kinase: 142637273, 142644587.
L-Threonine <=> Glycine. L-Threonine <=> Glycine + Acetaldehyde (R00751, EC 4.1.2.48). Catalysed by threonine aldolase: 142630033.
L-Homoserine <=> L-Aspartate 4-semialdehyde. L-Homoserine + NAD+ <=> L-Aspartate 4-semialdehyde + NADH + H+ (R01773, EC 1.1.1.3). Catalysed by bifunctional aspartokinase / homoserine dehydrogenase 1: 142619290.
L-Homoserine <=> L-Aspartate 4-semialdehyde. L-Homoserine + NADP+ <=> L-Aspartate 4-semialdehyde + NADPH + H+ (R01775, EC 1.1.1.3). Catalysed by bifunctional aspartokinase / homoserine dehydrogenase 1: 142619290.
Pectin <=> Pectate. Pectin + n H2O <=> n Methanol + Pectate (R02362, EC 3.1.1.11). Catalysed by pectinesterase: 142611531, 142611575, 142617264, 142617297, 142623607, 142627467, 142628768, 142636562, 142642158, 142642738, 142643563.
Pectate <=> Digalacturonate. Pectate + H2O <=> Digalacturonate + Pectate (R02360, EC 3.2.1.15). Catalysed by polygalacturonase: 142609352, 142632160, 142632219, 142632258, 142632264, 142633654.
Digalacturonate <=> D-Galacturonate. Digalacturonate + H2O <=> 2 D-Galacturonate (R07413, EC 3.2.1.67). Catalysed by galacturan 1,4-alpha-galacturonidase: 142609078, 142628969, 142639751, 142644589.
Pectate <=> 4-(4-Deoxy-alpha-D-gluc-4-enuronosyl)-D-galacturonate. Pectate <=> 4-(4-Deoxy-alpha-D-gluc-4-enuronosyl)-D-galacturonate + Pectate (R02361, EC 4.2.2.2). Catalysed by pectate lyase: 142611218, 142629560.
LL-2,6-Diaminoheptanedioate <=> meso-2,6-Diaminoheptanedioate (R02735, EC 5.1.1.7). Catalysed by diaminopimelate epimerase: 142609346.
meso-2,6-Diaminoheptanedioate <=> L-Lysine. meso-2,6-Diaminoheptanedioate <=> L-Lysine + CO2 (R00451, EC 4.1.1.20). Catalysed by diaminopimelate decarboxylase: 142642522.
3-Hydroxy-3-(4-methylpent-3-en-1-yl)glutaryl-CoA <=> 7-Methyl-3-oxo-6-octenoyl-CoA. 3-Hydroxy-3-(4-methylpent-3-en-1-yl)glutaryl-CoA <=> 7-Methyl-3-oxo-6-octenoyl-CoA + Acetate (R08090, EC 4.1.3.4). Catalysed by hydroxymethylglutaryl-CoA lyase: 142607806.
(2E)-5-Methylhexa-2,4-dienoyl-CoA <=> 3-Hydroxy-5-methylhex-4-enoyl-CoA. (2E)-5-Methylhexa-2,4-dienoyl-CoA + H2O <=> 3-Hydroxy-5-methylhex-4-enoyl-CoA (R08093, EC 4.2.1.17). Catalysed by enoyl-CoA hydratase: 142624712.
2,3,4,5-Tetrahydrodipicolinate <=> (2S,4S)-4-Hydroxy-2,3,4,5-tetrahydrodipicolinate. 2,3,4,5-Tetrahydrodipicolinate + NAD+ + H2O <=> (2S,4S)-4-Hydroxy-2,3,4,5-tetrahydrodipicolinate + NADH + H+ (R04198, EC 1.17.1.8). Catalysed by 4-hydroxy-tetrahydrodipicolinate reductase: 142631682.
2,3,4,5-Tetrahydrodipicolinate <=> (2S,4S)-4-Hydroxy-2,3,4,5-tetrahydrodipicolinate. 2,3,4,5-Tetrahydrodipicolinate + NADP+ + H2O <=> (2S,4S)-4-Hydroxy-2,3,4,5-tetrahydrodipicolinate + NADPH + H+ (R04199, EC 1.17.1.8). Catalysed by 4-hydroxy-tetrahydrodipicolinate reductase: 142631682.
Chloroacetaldehyde <=> Chloroacetic acid. Chloroacetaldehyde + NAD+ + H2O <=> Chloroacetic acid + NADH + H+ (R05286, EC 1.2.1.3). Catalysed by aldehyde dehydrogenase (NAD+): 142605500.
trans-3-Chloroallyl aldehyde <=> trans-3-Chloroacrylic acid. trans-3-Chloroallyl aldehyde + H2O <=> trans-3-Chloroacrylic acid + 2 H+ (R05237, EC 1.2.1.3). Catalysed by aldehyde dehydrogenase (NAD+): 142605500.
cis-3-Chloroallyl aldehyde <=> cis-3-Chloroacrylic acid. cis-3-Chloroallyl aldehyde + H2O <=> cis-3-Chloroacrylic acid + 2 H+ (R05238, EC 1.2.1.3). Catalysed by aldehyde dehydrogenase (NAD+): 142605500.
Phenylacetonitrile <=> Phenylacetic acid. Phenylacetonitrile + 2 H2O <=> Phenylacetic acid + Ammonia (R07855, EC 3.5.5.1). Catalysed by nitrilase: 142610309.
Benzonitrile <=> Benzoate. Benzonitrile + 2 H2O <=> Benzoate + Ammonia (R05591, EC 3.5.5.1). Catalysed by nitrilase: 142610309.
(R)-Lactate <=> Methylglyoxal. (R)-Lactate <=> Methylglyoxal + H2O (R09796, EC 4.2.1.130). Catalysed by D-lactate dehydratase: 142612524, 142625877.

The pathway described above: Microbial metabolism in diverse environments - Castanea sativa (European chestnut)
KEGG pathway csaa01120
Class: Pathway map

[Modules complete in this genome]
Pentose phosphate pathway, non-oxidative phase, fructose-6P => ribose-5P (M00007)
C4-dicarboxylic acid cycle, NAD - malic enzyme type (M00171)
C4-dicarboxylic acid cycle, NADP - malic enzyme type (M00172)
Assimilatory nitrate reduction, nitrate => ammonia (M00531)
CAM (Crassulacean acid metabolism), dark (M00168)
